Cysteine and methionine metabolism in Saccharomyces cerevisiae S288C
Subsystem of The Consensus Genome-Scale Metabolic Model of Yeast (hongzhonglu/digital_cell_course), a genome-scale metabolic model of Saccharomyces cerevisiae S288C. It holds 24 reactions and 25 genes.

1. 5'-methylthioadenosine phosphorylase (r_0075), EC 2.4.2.28
   5'-S-methyl-5'-thioadenosine + phosphate => adenine + S-methyl-5-thio-alpha-D-ribose 1-phosphate  (cytoplasm)
   Genes: MEU1 [YLR017W]
   Evidence: PMID 14506228
   KEGG R01402; MetaNetX MNXR101745

2. 5-methylthioribose-1-phosphate isomerase (r_0087)
   S-methyl-5-thio-alpha-D-ribose 1-phosphate <=> S-methyl-5-thio-D-ribulose 1-phosphate  (cytoplasm)
   Genes: MRI1 [YPR118W]
   Evidence: PMID 14506228
   KEGG R04420; MetaNetX MNXR101759

3. 5-methylthio-5-deoxy-D-ribulose 1-phosphate dehydratase (r_0086)
   S-methyl-5-thio-D-ribulose 1-phosphate => 5-(methylsulfanyl)-2,3-dioxopentyl phosphate + H2O  (cytoplasm)
   Genes: MDE1 [YJR024C]
   Evidence: PMID 14506228
   KEGG R07392; MetaNetX MNXR125830
   Note: MetaNetX ID curated (PR #220)

4. 2,3-diketo-5-methylthio-1-phosphopentane degradation reaction (r_0013), EC 1.13.11.54, 3.1.3.77
   5-(methylsulfanyl)-2,3-dioxopentyl phosphate + 3 H2O => 4-methylthio-2-oxobutanoate + formate + 6 H+ + phosphate  (cytoplasm)
   Genes: UTR4 [YEL038W] and ADI1 [YMR009W]
   Evidence: PMID 14506228

5. 2-keto-4-methylthiobutyrate transamination (r_0026)
   4-methylthio-2-oxobutanoate + L-glutamate => 2-oxoglutarate + L-methionine  (cytoplasm)
   Genes: BAT1 [YHR208W] or BAT2 [YJR148W] or ARO8 [YGL202W] or ARO9 [YHR137W]
   Evidence: PMID 14506228
   KEGG R07396; MetaNetX MNXR95923

6. 2-aminobutanoate:2-oxoglutarate aminotransferase (r_4355), EC 2.6.1.42
   2-oxobutanoate + L-glutamate <=> 2-oxoglutarate + 2-aminobutanoate  (cytoplasm)
   KEGG R10991; MetaNetX MNXR103594
   Note: added after the Biolog update (PR #149); 2-aminobutanoate_N Source

7. methionine adenosyltransferase (r_0726), EC 2.5.1.6
   ATP + H2O + L-methionine => diphosphate + phosphate + S-adenosyl-L-methionine  (cytoplasm)
   Genes: SAM2 [YDR502C] or SAM1 [YLR180W]
   Evidence: PMID 194884
   KEGG R00177; MetaNetX MNXR101407

8. diphthine synthase (r_0359), EC 2.1.1.314
   2-(3-amino-3-carboxypropyl)-L-histidine + S-adenosyl-L-methionine => 2-[3-carboxy-3-(methylammonio)propyl]-L-histidine + H+ + S-adenosyl-L-homocysteine  (cytoplasm)
   Genes: DPH5 [YLR172C]
   Evidence: PMID 1508200
   KEGG R04481; MetaNetX MNXR108915

9. adenosylhomocysteinase (r_0144), EC 3.3.1.1
   H2O + S-adenosyl-L-homocysteine => adenosine + L-homocysteine  (cytoplasm)
   Genes: SAH1 [YER043C]
   Evidence: PMID 15556636
   KEGG R00192; MetaNetX MNXR95492

10. 5-methyltetrahydropteroyltriglutamate-homocysteine S-methyltransferase (r_0085), EC 2.1.1.14
   5-methyltetrahydropteroyltri-L-glutamic acid + L-homocysteine => L-methionine + tetrahydropteroyltri-L-glutamic acid  (cytoplasm)
   Genes: MET6 [YER091C]
   Evidence: PMID 3542720
   KEGG R04405; MetaNetX MNXR101555

11. L-methionine:oxidized-thioredoxin S-oxidoreductase (r_4202), EC 1.8.4.14
   H2O + L-methionine + TRX1 disulphide <=> H+ + TRX1 + L-Methionine S-oxide  (cytoplasm)
   Genes: YKL069W
   KEGG R02025; MetaNetX MNXR101484
   Note: added after new annotation (PR #142) | model.S(601,3569) curated (PR #222)

12. N-Acyl-Aliphatic-L-Amino Acid Amidohydrolase (r_4397), EC 3.5.1.14
   H2O + N(alpha)-acetyl-L-methionine <=> acetate + L-methionine  (cytoplasm)
   MetaNetX MNXR103709
   Note: added after the Biolog update (PR #149); N(alpha)-acetyl-L-methionine_S Source

13. methionine synthase (r_0727), EC 2.1.1.14
   5-methyltetrahydrofolate + L-homocysteine => L-methionine + THF  (cytoplasm)
   Genes: MET6 [YER091C]
   Evidence: PMID 16083849
   KEGG R00946; MetaNetX MNXR101481
   Note: model.S(601,584) curated (PR #222)

14. O4-succinyl-L-homoserine:hydrogen sulfide S-(3-amino-3-carboxypropyl)transferase; O-succinyl-L-homoserine succinate-lyase (adding hydrogen sulfide) (r_4484), EC 2.5.1.-, 2.5.1.48
   hydrogen sulfide + O-succinyl-L-homoserine <=> L-homocysteine + succinate  (cytoplasm)
   Genes: STR2 [YJR130C] or HSU1 [YLL058W] or YML082W
   KEGG R01288; MetaNetX MNXR104382
   Note: added after the Biolog update (PR #149); rhea:27826;L-methionine_N Source

15. O-succinylhomoserine lyase (L-cysteine) (r_0815), EC 4.4.1.1
   L-cysteine + O-succinyl-L-homoserine <=> H+ + L-cystathionine + succinate  (cytoplasm)
   Genes: HSU1 [YLL058W] or YML082W or CYS3 [YAL012W]
   Evidence: PMID 8511969
   KEGG R03260; MetaNetX MNXR104380

16. cystathionine g-lyase (r_0310), EC 4.4.1.1
   H2O + L-cystathionine => 2-oxobutanoate + ammonium + L-cysteine  (cytoplasm)
   Genes: CYS3 [YAL012W]
   Evidence: PMID 1577698
   KEGG R01001; MetaNetX MNXR97012

17. Amino-Acid N-Acetyltransferase (r_4380)
   coenzyme A + H+ + N-acetyl-L-cysteine <=> acetyl-CoA + L-cysteine  (cytoplasm)
   MetaNetX MNXR103637
   Note: added after the Biolog update (PR #149); bigg:RE2223M;N-acetyl-L-cysteine_S Source

18. homoserine O-trans-acetylase (r_0549), EC 2.3.1.31
   acetyl-CoA + L-homoserine => coenzyme A + O-acetyl-L-homoserine  (cytoplasm)
   Genes: MET2 [YNL277W]
   Evidence: PMID 16232856
   KEGG R01776; MetaNetX MNXR100736

19. O-acetylhomoserine (thiol)-lyase (r_0813), EC 2.5.1.47, 2.5.1.49
   hydrogen sulfide + O-acetyl-L-homoserine => acetate + L-homocysteine  (cytoplasm)
   Genes: MET17 [YLR303W]
   Evidence: PMID 15042590
   KEGG R01287; MetaNetX MNXR95631
   Note: model.S(601,655) curated (PR #222)

20. serine O-acetyltransferase (r_0992)
   acetyl-CoA + L-serine => coenzyme A + O-acetyl-L-serine  (cytoplasm)
   Genes: ARD1 [YHR013C] and NAT1 [YDL040C] and NAT5 [YOR253W]
   Evidence: PMID 8335636
   KEGG R00586; MetaNetX MNXR104275

21. O3-acetyl-L-serine:hydrogen-sulfide 2-amino-2-carboxyethyltransferase; O3-acetyl-L-serine acetate-lyase (adding hydrogen sulfide) (r_4249), EC 2.5.1.47
   O-acetyl-L-serine + hydrogen sulfide <=> acetate + L-cysteine  (mitochondrion)
   Genes: MCY1 [YGR012W]
   KEGG R00897; MetaNetX MNXR97007
   Note: added after new annotation (PR #142)

22. O-Succinyl-L-homoserine succinate-lyase (deaminating; 2-oxobutanoate-forming) (r_4274), EC 2.5.1.48
   H2O + O-succinyl-L-homoserine => 2-oxobutanoate + ammonium + H+ + succinate  (cytoplasm)
   Genes: HSU1 [YLL058W] or YML082W
   KEGG R00999; MetaNetX MNXR104384
   Note: added after new annotation (PR #142) | rxnDirection curated (PR #227)

23. 3-Sulfino-L-alanine 4-carboxy-lyase (r_4374), EC 3.13.1.-
   H2O + 3-sulfino-L-alanine => H+ + L-alanine + sulphite  (cytoplasm)
   KEGG R00863; MetaNetX MNXR123155
   Note: added after the Biolog update (PR #149); rhea:28278;3-sulfino-L-alanine_S Source | model.S(601,3735) curated (PR #222)

24. L-cysteate bisulfite-lyase (deaminating) (r_4411), EC 4.4.1.25
   H2O + L-cysteate => ammonium + H+ + pyruvate + sulphite  (cytoplasm)
   KEGG R07634; MetaNetX MNXR111236
   Note: added after the Biolog update (PR #149); rhea:13441;L-cysteate_S Source | model.S(601,3772) curated (PR #222)